AGORA 1.03 Micrococcus luteus NCTC 2665: Urea cycle
Organism: Micrococcus luteus NCTC 2665
7 reactions and 7 genes.

1. N-acetylglutamate synthase, EC 2.3.1.1
   Acetyl-CoA + L-glutamate(1-) -> N-acetyl-L-glutamate(2-) + Coenzyme A + proton  (cytosol)
   Genes: 465515.4.peg.135 or 465515.4.peg.1377

2. Acetylornithine deacetylase, reversible
   N(2)-acetyl-L-ornithine + Water <-> acetate + Ornithine  (cytosol)
   Genes: g.1629.peg.1721

3. ornithine carbamoyltransferase, EC 2.1.3.3
   Carbamoyl phosphate + Ornithine <-> L-citrulline + proton + hydrogenphosphate  (cytosol)
   Genes: g.1629.peg.325

4. Ornithine Decarboxylase, EC 4.1.1.17
   proton + Ornithine -> carbon dioxide + Putrescine  (cytosol)
   Genes: g.1629.peg.2039

5. Spermidine Synthase, EC 2.5.1.16
   S-Adenosylmethioninamine + Putrescine -> 5-Methylthioadenosine + proton + Spermidine  (cytosol)
   Genes: g.1629.peg.1947

6. N-acetyl-g-glutamyl-phosphate reductase, EC 1.2.1.38
   2-acetamido-5-oxopentanoate + Nicotinamide adenine dinucleotide phosphate + hydrogenphosphate <-> N-acetyl-L-gamma-glutamyl phosphate(3-) + proton + Nicotinamide adenine dinucleotide phosphate - reduced  (cytosol)
   Genes: 465515.4.peg.1378

7. L-Glutamate 5-Semialdehyde Dehydratase (Spontaneous)
   L-Glutamate 5-semialdehyde -> 1-Pyrroline-5-carboxylate + Water + proton  (cytosol)
   Genes: unknown gene